One subsystem of Bproducta.tcds.top4.gramPosN.cim8.manual (NoraBeier/cAAMsGEMs_of_SIHUMIx), a genome-scale metabolic model of an organism or community that the file does not name: 8 reactions and 13 genes.
The model file names no subsystems; reactions are grouped by the subsystem or pathway that their identifiers have in BiGG, VMH, KEGG or MetaCyc, so a group may be only a fragment of its pathway.

- ATP [cytosol] + Calcium [extracellular space] + H2O [cytosol] => ADP [cytosol] + Calcium [cytosol] + H+ [cytosol] + Phosphate [cytosol]. Calcium transport via ABC system (EC 3.6.3.8), encoded by lcl_CP039126_1_prot_QMW76345_1_268 or lcl_CP039126_1_prot_QMW80826_1_5206.
- H+ + Menaquinone 8 + NADPH => Menaquinol 8 + NADP+ in the cytosol. NADPH Quinone Reductase (Menaquinone-8), encoded by lcl_CP039126_1_prot_QMW77825_1_1884.
- 5 H+ + 3 NADH + Nitrite => 2 H2O + 3 NAD+ + Ammonium in the cytosol. Nitrite Reductase (NADH) (EC 1.7.1.15, 1.7.1.4), encoded by lcl_CP039126_1_prot_QMW80435_1_4780.
- ATP + Phosphate => ADP + Diphosphate in the cytosol. Polyphosphate kinase, encoded by lcl_CP039126_1_prot_QMW78244_1_2346 or lcl_CP039126_1_prot_QMW79428_1_3647.
- ATP + Diphosphate => ADP + Inorganic triphosphate in the cytosol. Polyphosphate kinase, encoded by lcl_CP039126_1_prot_QMW78244_1_2346 or lcl_CP039126_1_prot_QMW79428_1_3647.
- 2 O2 + Ubiquinol-8 => 2 H+ + 2 Superoxide anion + Ubiquinone-8 in the cytosol. Quinol monooxygenase (Ubiquinol-8), no gene assigned.
- 2-Demethylmenaquinol 8 [cytosol] + Tetrathionate [periplasm] => 2-Demethylmenaquinone 8 [cytosol] + 2 H+ [periplasm] + 2 Thiosulfate [periplasm]. Tetrathionate Dehydrogenase Demethylmenaquinol 8 periplasm, no gene assigned.
- H+ + NADPH + Oxidized thioredoxin => NADP+ + Reduced thioredoxin in the cytosol. Thioredoxin reductase (NADPH) (EC 1.6.4.5, 1.8.1.9), encoded by lcl_CP039126_1_prot_QMW76402_1_327 or lcl_CP039126_1_prot_QMW78668_1_2825 or lcl_CP039126_1_prot_QMW78867_1_3050 or lcl_CP039126_1_prot_QMW78868_1_3051 or lcl_CP039126_1_prot_QMW79149_1_3353 or lcl_CP039126_1_prot_QMW80932_1_5322 or (lcl_CP039126_1_prot_QMW76421_1_348 and lcl_CP039126_1_prot_QMW78867_1_3050).

Subsystem: Oxidative Phosphorylation